R. opacus model A (LBLQMM/RhodococcusGSM): Starch and sucrose metabolism
Organism: an organism or community that the file does not name
4 reactions and 3 genes.
The model file names no subsystems; reactions are grouped by the subsystem or pathway that their identifiers have in BiGG, VMH, KEGG or MetaCyc, so a group may be only a fragment of its pathway.

1. Beta-glucosidase, EC 3.2.1.21, 3.2.1.74
   H2O + Cellobiose -> 2 D-Glucose  (cytosol)
   Genes: WP_005250470.1

2. Maltose 6  phosphate glucosidase, EC 3.2.1.122
   H2O + Maltose 6'-phosphate -> D-Glucose 6-phosphate + D-Glucose  (cytosol)

3. Alpha glucosidase, EC 3.2.1.20
   H2O + Maltose -> 2 D-Glucose  (cytosol)
   Genes: WP_005248221.1

4. Maltose phosphorylase, EC 2.4.1.8
   Maltose + Phosphate -> D-Glucose + Beta D Glucose 1 phosphate  (cytosol)
   Genes: WP_037179006.1